One subsystem of AGORA 1.03 Helicobacter pullorum MIT 98-5489, a genome-scale metabolic model of Helicobacter pullorum MIT 98-5489: 8 reactions and 9 genes.

1. N-acetylneuraminate synthase
   N-acetyl-D-mannosamine + H2O + Phosphoenolpyruvate -> N-acetylneuraminate + phosphate  (cytosol)
   Genes: 537972.5.peg.1077

2. CMP Sialic Acid Synthase
   N-acetylneuraminate + CTP -> CMP-N-acetyl-beta-neuraminate(2-) + Diphosphate  (cytosol)
   Genes: 537972.5.peg.1152 or 537972.5.peg.558

3. Glutamine-Fructose-6-Phosphate Transaminase, EC 2.6.1.16
   D-Fructose 6-phosphate + L-glutamine -> D-Glucosamine 6-phosphate + L-glutamate(1-)  (cytosol)
   Genes: 537972.5.peg.853

4. UDP-N-Acetylglucosamine Diphosphorylase, EC 2.7.7.23
   N-Acetyl-D-glucosamine 1-phosphate + H+ + UTP -> Diphosphate + UDP-N-acetyl-alpha-D-glucosamine(2-)  (cytosol)
   Genes: 537972.5.peg.17

5. UDP-N-Acetylglucosamine 4-Epimerase, EC 5.1.3.2, 5.1.3.7
   UDP-N-acetyl-alpha-D-glucosamine(2-) <-> UDP-N-acetyl-D-galactosamine(2-)  (cytosol)
   Genes: 537972.5.peg.570

6. UDP-N-acetylglucosamine acyltransferase, EC 2.3.1.129
   (R)-3-Hydroxytetradecanoyl-[acyl-carrier protein] + UDP-N-acetyl-alpha-D-glucosamine(2-) <-> acyl carrier protein + UDP-3-O-(3-hydroxytetradecanoyl)-N-acetylglucosamine  (cytosol)
   Genes: 537972.5.peg.293

7. UDP-N-acetylglucosamine 1-carboxyvinyltransferase (EC 2.5.1.7)
   Phosphoenolpyruvate + UDP-N-acetyl-alpha-D-glucosamine(2-) <-> phosphate + UDP-N-acetyl-3-O-(1-carboxyvinyl)-D-glucosamine  (cytosol)
   Genes: 537972.5.peg.830

8. UDPgalactopyranose mutase, EC 5.4.99.9
   UDP-D-galactose(2-) -> UDP-D-galacto-1,4-furanose  (cytosol)
   Genes: 537972.5.peg.902

Genes: 537972.5.peg.1077, 537972.5.peg.1152, 537972.5.peg.558, 537972.5.peg.853, 537972.5.peg.570, 537972.5.peg.293, 537972.5.peg.830, 537972.5.peg.17, 537972.5.peg.902

Subsystem: Aminosugar metabolism